Oxidative Phosphorylation in Burkholderia gladioli
Subsystem of Burkholderia.gladioli_1_model (LanCong07/maize), a genome-scale metabolic model of Burkholderia gladioli. It holds 10 reactions and 4 genes.
The model file names no subsystems; reactions are grouped by the subsystem or pathway that their identifiers have in BiGG, VMH, KEGG or MetaCyc, so a group may be only a fragment of its pathway.

reaction | equation | compartment | EC | gene rule | PMID
ATP synthase (four protons for one ATP) (periplasm) | ADP [cytosol] + 4 H+ [periplasm] + Phosphate [cytosol] <-> ATP [cytosol] + H2O [cytosol] + 3 H+ [cytosol] | several | 3.6.3.14 | - | -
Calcium transport via ABC system | ATP [cytosol] + Calcium [extracellular space] + H2O [cytosol] -> ADP [cytosol] + Calcium [cytosol] + H+ [cytosol] + Phosphate [cytosol] | several | 3.6.3.8 | - | -
Cytochrome oxidase bd (ubiquinol-8: 2 protons) | 2 H+ [cytosol] + 0.5 O2 [cytosol] + Ubiquinol-8 [cytosol] -> H2O [cytosol] + 2 H+ [extracellular space] + Ubiquinone-8 [cytosol] | several | - | bin1_fa_41 | -
Cytochrome oxidase bo3 (ubiquinol-8: 4 protons) (periplasm) | 4 H+ [cytosol] + 0.5 O2 [cytosol] + Ubiquinol-8 [cytosol] -> H2O [cytosol] + 4 H+ [periplasm] + Ubiquinone-8 [cytosol] | several | - | bin1_fa_22 or bin1_fa_41 | -
Formate dehydrogenase (quinone-8) (periplasm) | Formate [periplasm] + 2 H+ [cytosol] + Ubiquinone-8 [cytosol] -> CO2 [periplasm] + H+ [periplasm] + Ubiquinol-8 [cytosol] | several | - | bin1_fa_4 | -
Formate Dehydrogenase (menaquinone-8) (periplasm) | Formate [periplasm] + 2 H+ [cytosol] + Menaquinone 8 [cytosol] -> CO2 [periplasm] + H+ [periplasm] + Menaquinol 8 [cytosol] | several | - | bin1_fa_4 | -
Glucose dehydrogenase (ubiquinone-8 as acceptor) (periplasm) | D-Glucose [periplasm] + H2O [periplasm] + Ubiquinone-8 [cytosol] -> D-Gluconate [periplasm] + H+ [periplasm] + Ubiquinol-8 [cytosol] | several | - | bin1_fa_62 | -
NADH dehydrogenase (ubiquinone-8 & 3 protons) (periplasm) | 4 H+ [cytosol] + NADH [cytosol] + Ubiquinone-8 [cytosol] -> 3 H+ [periplasm] + NAD+ [cytosol] + Ubiquinol-8 [cytosol] | several | 1.6.5.3 | - | -
Nitrite Reductase (NADH) | 5 H+ + 3 NADH + Nitrite -> 2 H2O + 3 NAD+ + Ammonium | cytosol | 1.7.1.15, 1.7.1.4 | - | -
Thioredoxin reductase (NADPH) | H+ + NADPH + Oxidized thioredoxin -> NADP+ + Reduced thioredoxin | cytosol | 1.6.4.5, 1.8.1.9 | - | -

Genes: bin1_fa_41, bin1_fa_22, bin1_fa_4, bin1_fa_62